One subsystem of Model Exported from COBRA Toolbox (emilpaulitz/PCM), a genome-scale metabolic model of an organism or community that the file does not name: 5926 reactions and 125 genes (part 98 of 223).

reaction | equation | compartment | EC | gene rule | PMID
photosystem II | 2 H2O, water [chloroplast] + 4 H+, proton [chloroplast] + 4 Photon [chloroplast] + 2 Plastoquinone-9 [chloroplast] + 0.00847227 prot_G00024 [chloroplast] + 0.00585607 prot_G00137 [chloroplast] + 0.00852701 prot_G00232 [chloroplast] + 0.0043989 prot_G00284 [chloroplast] + 0.00411388 prot_G00503 [chloroplast] + 0.00354605 prot_G00579 [chloroplast] + 0.0105973 prot_G00800 [chloroplast] + 0.00334461 prot_G00816 [chloroplast] + 0.00721216 prot_G01079 [chloroplast] + 0.0266649 prot_G01696 [chloroplast] + 0.0118793 prot_G01706 [chloroplast] + 0.0033811 prot_G01722 [chloroplast] + 0.0167511 prot_G01767 [chloroplast] + 0.0144323 prot_P56761 [chloroplast] + 0.00342562 prot_P56779 [chloroplast] + 0.00150243 prot_P56781 [chloroplast] + 0.0025454 prot_P56782 [chloroplast] + 0.00239724 prot_P56790 [chloroplast] + 0.00163125 prot_P60129 [chloroplast] + 0.00139477 prot_P61839 [chloroplast] + 0.00161446 prot_P62095 [chloroplast] + 0.00152104 prot_P62100 [chloroplast] + 0.00138054 prot_P62109 [chloroplast] + 0.00172321 prot_P62113 [chloroplast] => O2, oxygen [chloroplast] + 4 H+, proton [thylakoidLumen] + 2 Plastoquinol-9 [chloroplast] | several | 1.10.3.9 | ATTanz_1_CG10190 and ATTanz_1_CG10590 and ATTanz_1_CG11350 and ATTanz_1_CG11460 and ATTanz_1_1G15490 and ATTanz_1_1G42390 and ATTanz_1_1G59910 and ATTanz_1_1G70640 and ATTanz_1_2G14190 and ATTanz_1_2G29960 and ATTanz_1_3G30260 and ATTanz_1_3G46540 and ATTanz_1_4G28350 and AtCg00070 and AtCg00080 and AtCg00220 and AtCg00270 and AtCg00300 and AtCg00550 and AtCg00560 and AtCg00570 and AtCg00580 and AtCg00690 and AtCg00700 | -
photosystem II | 2 H2O, water [chloroplast] + 4 H+, proton [chloroplast] + 4 Photon [chloroplast] + 2 Plastoquinone-9 [chloroplast] + 0.00847227 prot_G00024 [chloroplast] + 0.00585607 prot_G00137 [chloroplast] + 0.00852701 prot_G00232 [chloroplast] + 0.0043989 prot_G00284 [chloroplast] + 0.00411388 prot_G00503 [chloroplast] + 0.00354605 prot_G00579 [chloroplast] + 0.0105973 prot_G00800 [chloroplast] + 0.00334461 prot_G00816 [chloroplast] + 0.00721216 prot_G01079 [chloroplast] + 0.0106965 prot_G01588 [chloroplast] + 0.0266649 prot_G01619 [chloroplast] + 0.0033811 prot_G01684 [chloroplast] + 0.0170967 prot_G01717 [chloroplast] + 0.0144323 prot_P56761 [chloroplast] + 0.00342562 prot_P56779 [chloroplast] + 0.00150243 prot_P56781 [chloroplast] + 0.0025454 prot_P56782 [chloroplast] + 0.00239724 prot_P56790 [chloroplast] + 0.00163125 prot_P60129 [chloroplast] + 0.00139477 prot_P61839 [chloroplast] + 0.00161446 prot_P62095 [chloroplast] + 0.00152104 prot_P62100 [chloroplast] + 0.00138054 prot_P62109 [chloroplast] + 0.00172321 prot_P62113 [chloroplast] => O2, oxygen [chloroplast] + 4 H+, proton [thylakoidLumen] + 2 Plastoquinol-9 [chloroplast] | several | 1.10.3.9 | ATTanz_1_CG10360 and ATTanz_1_CG10500 and ATTanz_1_CG11150 and ATTanz_1_CG11570 and ATTanz_1_1G15490 and ATTanz_1_1G42390 and ATTanz_1_1G59910 and ATTanz_1_1G70640 and ATTanz_1_2G14190 and ATTanz_1_2G29960 and ATTanz_1_3G30260 and ATTanz_1_3G46540 and ATTanz_1_4G28350 and AtCg00070 and AtCg00080 and AtCg00220 and AtCg00270 and AtCg00300 and AtCg00550 and AtCg00560 and AtCg00570 and AtCg00580 and AtCg00690 and AtCg00700 | -
photosystem II | 2 H2O, water [chloroplast] + 4 H+, proton [chloroplast] + 4 Photon [chloroplast] + 2 Plastoquinone-9 [chloroplast] + 0.00847227 prot_G00024 [chloroplast] + 0.00585607 prot_G00137 [chloroplast] + 0.00852701 prot_G00232 [chloroplast] + 0.0043989 prot_G00284 [chloroplast] + 0.00411388 prot_G00503 [chloroplast] + 0.00354605 prot_G00579 [chloroplast] + 0.0105973 prot_G00800 [chloroplast] + 0.00334461 prot_G00816 [chloroplast] + 0.00721216 prot_G01079 [chloroplast] + 0.0106965 prot_G01588 [chloroplast] + 0.0266649 prot_G01619 [chloroplast] + 0.0033811 prot_G01765 [chloroplast] + 0.0167511 prot_G01767 [chloroplast] + 0.0144323 prot_P56761 [chloroplast] + 0.00342562 prot_P56779 [chloroplast] + 0.00150243 prot_P56781 [chloroplast] + 0.0025454 prot_P56782 [chloroplast] + 0.00239724 prot_P56790 [chloroplast] + 0.00163125 prot_P60129 [chloroplast] + 0.00139477 prot_P61839 [chloroplast] + 0.00161446 prot_P62095 [chloroplast] + 0.00152104 prot_P62100 [chloroplast] + 0.00138054 prot_P62109 [chloroplast] + 0.00172321 prot_P62113 [chloroplast] => O2, oxygen [chloroplast] + 4 H+, proton [thylakoidLumen] + 2 Plastoquinol-9 [chloroplast] | several | 1.10.3.9 | ATTanz_1_CG10360 and ATTanz_1_CG10500 and ATTanz_1_CG11350 and ATTanz_1_CG11360 and ATTanz_1_1G15490 and ATTanz_1_1G42390 and ATTanz_1_1G59910 and ATTanz_1_1G70640 and ATTanz_1_2G14190 and ATTanz_1_2G29960 and ATTanz_1_3G30260 and ATTanz_1_3G46540 and ATTanz_1_4G28350 and AtCg00070 and AtCg00080 and AtCg00220 and AtCg00270 and AtCg00300 and AtCg00550 and AtCg00560 and AtCg00570 and AtCg00580 and AtCg00690 and AtCg00700 | -
photosystem II | 2 H2O, water [chloroplast] + 4 H+, proton [chloroplast] + 4 Photon [chloroplast] + 2 Plastoquinone-9 [chloroplast] + 0.00847227 prot_G00024 [chloroplast] + 0.00585607 prot_G00137 [chloroplast] + 0.00852701 prot_G00232 [chloroplast] + 0.0043989 prot_G00284 [chloroplast] + 0.00411388 prot_G00503 [chloroplast] + 0.00354605 prot_G00579 [chloroplast] + 0.0105973 prot_G00800 [chloroplast] + 0.00334461 prot_G00816 [chloroplast] + 0.00721216 prot_G01079 [chloroplast] + 0.0106965 prot_G01588 [chloroplast] + 0.0266649 prot_G01619 [chloroplast] + 0.0033811 prot_G01664 [chloroplast] + 0.0170967 prot_G01731 [chloroplast] + 0.0144323 prot_P56761 [chloroplast] + 0.00342562 prot_P56779 [chloroplast] + 0.00150243 prot_P56781 [chloroplast] + 0.0025454 prot_P56782 [chloroplast] + 0.00239724 prot_P56790 [chloroplast] + 0.00163125 prot_P60129 [chloroplast] + 0.00139477 prot_P61839 [chloroplast] + 0.00161446 prot_P62095 [chloroplast] + 0.00152104 prot_P62100 [chloroplast] + 0.00138054 prot_P62109 [chloroplast] + 0.00172321 prot_P62113 [chloroplast] => O2, oxygen [chloroplast] + 4 H+, proton [thylakoidLumen] + 2 Plastoquinol-9 [chloroplast] | several | 1.10.3.9 | ATTanz_1_CG10360 and ATTanz_1_CG10500 and ATTanz_1_CG11260 and ATTanz_1_CG11450 and ATTanz_1_1G15490 and ATTanz_1_1G42390 and ATTanz_1_1G59910 and ATTanz_1_1G70640 and ATTanz_1_2G14190 and ATTanz_1_2G29960 and ATTanz_1_3G30260 and ATTanz_1_3G46540 and ATTanz_1_4G28350 and AtCg00070 and AtCg00080 and AtCg00220 and AtCg00270 and AtCg00300 and AtCg00550 and AtCg00560 and AtCg00570 and AtCg00580 and AtCg00690 and AtCg00700 | -
photosystem II | 2 H2O, water [chloroplast] + 4 H+, proton [chloroplast] + 4 Photon [chloroplast] + 2 Plastoquinone-9 [chloroplast] + 0.00847227 prot_G00024 [chloroplast] + 0.00585607 prot_G00137 [chloroplast] + 0.00852701 prot_G00232 [chloroplast] + 0.0043989 prot_G00284 [chloroplast] + 0.00411388 prot_G00503 [chloroplast] + 0.00354605 prot_G00579 [chloroplast] + 0.0105973 prot_G00800 [chloroplast] + 0.00334461 prot_G00816 [chloroplast] + 0.00721216 prot_G01079 [chloroplast] + 0.0106965 prot_G01588 [chloroplast] + 0.0266649 prot_G01619 [chloroplast] + 0.0170967 prot_G01673 [chloroplast] + 0.0033811 prot_G01722 [chloroplast] + 0.0144323 prot_P56761 [chloroplast] + 0.00342562 prot_P56779 [chloroplast] + 0.00150243 prot_P56781 [chloroplast] + 0.0025454 prot_P56782 [chloroplast] + 0.00239724 prot_P56790 [chloroplast] + 0.00163125 prot_P60129 [chloroplast] + 0.00139477 prot_P61839 [chloroplast] + 0.00161446 prot_P62095 [chloroplast] + 0.00152104 prot_P62100 [chloroplast] + 0.00138054 prot_P62109 [chloroplast] + 0.00172321 prot_P62113 [chloroplast] => O2, oxygen [chloroplast] + 4 H+, proton [thylakoidLumen] + 2 Plastoquinol-9 [chloroplast] | several | 1.10.3.9 | ATTanz_1_CG10360 and ATTanz_1_CG10500 and ATTanz_1_CG11250 and ATTanz_1_CG11460 and ATTanz_1_1G15490 and ATTanz_1_1G42390 and ATTanz_1_1G59910 and ATTanz_1_1G70640 and ATTanz_1_2G14190 and ATTanz_1_2G29960 and ATTanz_1_3G30260 and ATTanz_1_3G46540 and ATTanz_1_4G28350 and AtCg00070 and AtCg00080 and AtCg00220 and AtCg00270 and AtCg00300 and AtCg00550 and AtCg00560 and AtCg00570 and AtCg00580 and AtCg00690 and AtCg00700 | -
photosystem II | 2 H2O, water [chloroplast] + 4 H+, proton [chloroplast] + 4 Photon [chloroplast] + 2 Plastoquinone-9 [chloroplast] + 0.00847227 prot_G00024 [chloroplast] + 0.00585607 prot_G00137 [chloroplast] + 0.00852701 prot_G00232 [chloroplast] + 0.0043989 prot_G00284 [chloroplast] + 0.00411388 prot_G00503 [chloroplast] + 0.00354605 prot_G00579 [chloroplast] + 0.0105973 prot_G00800 [chloroplast] + 0.00334461 prot_G00816 [chloroplast] + 0.00721216 prot_G01079 [chloroplast] + 0.0118793 prot_G01575 [chloroplast] + 0.0033811 prot_G01684 [chloroplast] + 0.0266649 prot_G01698 [chloroplast] + 0.0167511 prot_G01767 [chloroplast] + 0.0144323 prot_P56761 [chloroplast] + 0.00342562 prot_P56779 [chloroplast] + 0.00150243 prot_P56781 [chloroplast] + 0.0025454 prot_P56782 [chloroplast] + 0.00239724 prot_P56790 [chloroplast] + 0.00163125 prot_P60129 [chloroplast] + 0.00139477 prot_P61839 [chloroplast] + 0.00161446 prot_P62095 [chloroplast] + 0.00152104 prot_P62100 [chloroplast] + 0.00138054 prot_P62109 [chloroplast] + 0.00172321 prot_P62113 [chloroplast] => O2, oxygen [chloroplast] + 4 H+, proton [thylakoidLumen] + 2 Plastoquinol-9 [chloroplast] | several | 1.10.3.9 | ATTanz_1_CG10110 and ATTanz_1_CG10540 and ATTanz_1_CG11350 and ATTanz_1_CG11570 and ATTanz_1_1G15490 and ATTanz_1_1G42390 and ATTanz_1_1G59910 and ATTanz_1_1G70640 and ATTanz_1_2G14190 and ATTanz_1_2G29960 and ATTanz_1_3G30260 and ATTanz_1_3G46540 and ATTanz_1_4G28350 and AtCg00070 and AtCg00080 and AtCg00220 and AtCg00270 and AtCg00300 and AtCg00550 and AtCg00560 and AtCg00570 and AtCg00580 and AtCg00690 and AtCg00700 | -
photosystem II | 2 H2O, water [chloroplast] + 4 H+, proton [chloroplast] + 4 Photon [chloroplast] + 2 Plastoquinone-9 [chloroplast] + 0.00847227 prot_G00024 [chloroplast] + 0.00585607 prot_G00137 [chloroplast] + 0.00852701 prot_G00232 [chloroplast] + 0.0043989 prot_G00284 [chloroplast] + 0.00411388 prot_G00503 [chloroplast] + 0.00354605 prot_G00579 [chloroplast] + 0.00334461 prot_G00816 [chloroplast] + 0.00721216 prot_G01079 [chloroplast] + 0.0106338 prot_G01365 [chloroplast] + 0.0106965 prot_G01588 [chloroplast] + 0.0170967 prot_G01731 [chloroplast] + 0.0033811 prot_G01765 [chloroplast] + 0.014829 prot_G01779 [chloroplast] + 0.0144323 prot_P56761 [chloroplast] + 0.00342562 prot_P56779 [chloroplast] + 0.00150243 prot_P56781 [chloroplast] + 0.0025454 prot_P56782 [chloroplast] + 0.00239724 prot_P56790 [chloroplast] + 0.00163125 prot_P60129 [chloroplast] + 0.00139477 prot_P61839 [chloroplast] + 0.00161446 prot_P62095 [chloroplast] + 0.00152104 prot_P62100 [chloroplast] + 0.00138054 prot_P62109 [chloroplast] + 0.00172321 prot_P62113 [chloroplast] => O2, oxygen [chloroplast] + 4 H+, proton [thylakoidLumen] + 2 Plastoquinol-9 [chloroplast] | several | 1.10.3.9 | ATTanz_1_CG10360 and ATTanz_1_CG10430 and ATTanz_1_CG11360 and ATTanz_1_CG11450 and ATTanz_1_1G15490 and ATTanz_1_1G42390 and ATTanz_1_1G59910 and ATTanz_1_1G70640 and ATTanz_1_2G14190 and ATTanz_1_2G29960 and ATTanz_1_3G30260 and ATTanz_1_4G28350 and ATTanz_1_5G66040 and AtCg00070 and AtCg00080 and AtCg00220 and AtCg00270 and AtCg00300 and AtCg00550 and AtCg00560 and AtCg00570 and AtCg00580 and AtCg00690 and AtCg00700 | -
photosystem II | 2 H2O, water [chloroplast] + 4 H+, proton [chloroplast] + 4 Photon [chloroplast] + 2 Plastoquinone-9 [chloroplast] + 0.00847227 prot_G00024 [chloroplast] + 0.00585607 prot_G00137 [chloroplast] + 0.00852701 prot_G00232 [chloroplast] + 0.0043989 prot_G00284 [chloroplast] + 0.00411388 prot_G00503 [chloroplast] + 0.00354605 prot_G00579 [chloroplast] + 0.0105973 prot_G00800 [chloroplast] + 0.00334461 prot_G00816 [chloroplast] + 0.00721216 prot_G01079 [chloroplast] + 0.0106965 prot_G01588 [chloroplast] + 0.0033811 prot_G01664 [chloroplast] + 0.0266649 prot_G01696 [chloroplast] + 0.0167511 prot_G01767 [chloroplast] + 0.0144323 prot_P56761 [chloroplast] + 0.00342562 prot_P56779 [chloroplast] + 0.00150243 prot_P56781 [chloroplast] + 0.0025454 prot_P56782 [chloroplast] + 0.00239724 prot_P56790 [chloroplast] + 0.00163125 prot_P60129 [chloroplast] + 0.00139477 prot_P61839 [chloroplast] + 0.00161446 prot_P62095 [chloroplast] + 0.00152104 prot_P62100 [chloroplast] + 0.00138054 prot_P62109 [chloroplast] + 0.00172321 prot_P62113 [chloroplast] => O2, oxygen [chloroplast] + 4 H+, proton [thylakoidLumen] + 2 Plastoquinol-9 [chloroplast] | several | 1.10.3.9 | ATTanz_1_CG10360 and ATTanz_1_CG10590 and ATTanz_1_CG11260 and ATTanz_1_CG11350 and ATTanz_1_1G15490 and ATTanz_1_1G42390 and ATTanz_1_1G59910 and ATTanz_1_1G70640 and ATTanz_1_2G14190 and ATTanz_1_2G29960 and ATTanz_1_3G30260 and ATTanz_1_3G46540 and ATTanz_1_4G28350 and AtCg00070 and AtCg00080 and AtCg00220 and AtCg00270 and AtCg00300 and AtCg00550 and AtCg00560 and AtCg00570 and AtCg00580 and AtCg00690 and AtCg00700 | -
photosystem II | 2 H2O, water [chloroplast] + 4 H+, proton [chloroplast] + 4 Photon [chloroplast] + 2 Plastoquinone-9 [chloroplast] + 0.00847227 prot_G00024 [chloroplast] + 0.00585607 prot_G00137 [chloroplast] + 0.00852701 prot_G00232 [chloroplast] + 0.0043989 prot_G00284 [chloroplast] + 0.00411388 prot_G00503 [chloroplast] + 0.00354605 prot_G00579 [chloroplast] + 0.0105973 prot_G00800 [chloroplast] + 0.00334461 prot_G00816 [chloroplast] + 0.00721216 prot_G01079 [chloroplast] + 0.0106965 prot_G01588 [chloroplast] + 0.0170967 prot_G01673 [chloroplast] + 0.0266649 prot_G01696 [chloroplast] + 0.0033811 prot_G01765 [chloroplast] + 0.0144323 prot_P56761 [chloroplast] + 0.00342562 prot_P56779 [chloroplast] + 0.00150243 prot_P56781 [chloroplast] + 0.0025454 prot_P56782 [chloroplast] + 0.00239724 prot_P56790 [chloroplast] + 0.00163125 prot_P60129 [chloroplast] + 0.00139477 prot_P61839 [chloroplast] + 0.00161446 prot_P62095 [chloroplast] + 0.00152104 prot_P62100 [chloroplast] + 0.00138054 prot_P62109 [chloroplast] + 0.00172321 prot_P62113 [chloroplast] => O2, oxygen [chloroplast] + 4 H+, proton [thylakoidLumen] + 2 Plastoquinol-9 [chloroplast] | several | 1.10.3.9 | ATTanz_1_CG10360 and ATTanz_1_CG10590 and ATTanz_1_CG11250 and ATTanz_1_CG11360 and ATTanz_1_1G15490 and ATTanz_1_1G42390 and ATTanz_1_1G59910 and ATTanz_1_1G70640 and ATTanz_1_2G14190 and ATTanz_1_2G29960 and ATTanz_1_3G30260 and ATTanz_1_3G46540 and ATTanz_1_4G28350 and AtCg00070 and AtCg00080 and AtCg00220 and AtCg00270 and AtCg00300 and AtCg00550 and AtCg00560 and AtCg00570 and AtCg00580 and AtCg00690 and AtCg00700 | -
photosystem II | 2 H2O, water [chloroplast] + 4 H+, proton [chloroplast] + 4 Photon [chloroplast] + 2 Plastoquinone-9 [chloroplast] + 0.00847227 prot_G00024 [chloroplast] + 0.00585607 prot_G00137 [chloroplast] + 0.00852701 prot_G00232 [chloroplast] + 0.0043989 prot_G00284 [chloroplast] + 0.00411388 prot_G00503 [chloroplast] + 0.00354605 prot_G00579 [chloroplast] + 0.0105973 prot_G00800 [chloroplast] + 0.00334461 prot_G00816 [chloroplast] + 0.00721216 prot_G01079 [chloroplast] + 0.0106965 prot_G01588 [chloroplast] + 0.0266649 prot_G01696 [chloroplast] + 0.0170967 prot_G01731 [chloroplast] + 0.0033811 prot_G01740 [chloroplast] + 0.0144323 prot_P56761 [chloroplast] + 0.00342562 prot_P56779 [chloroplast] + 0.00150243 prot_P56781 [chloroplast] + 0.0025454 prot_P56782 [chloroplast] + 0.00239724 prot_P56790 [chloroplast] + 0.00163125 prot_P60129 [chloroplast] + 0.00139477 prot_P61839 [chloroplast] + 0.00161446 prot_P62095 [chloroplast] + 0.00152104 prot_P62100 [chloroplast] + 0.00138054 prot_P62109 [chloroplast] + 0.00172321 prot_P62113 [chloroplast] => O2, oxygen [chloroplast] + 4 H+, proton [thylakoidLumen] + 2 Plastoquinol-9 [chloroplast] | several | 1.10.3.9 | ATTanz_1_CG10360 and ATTanz_1_CG10590 and ATTanz_1_CG11160 and ATTanz_1_CG11450 and ATTanz_1_1G15490 and ATTanz_1_1G42390 and ATTanz_1_1G59910 and ATTanz_1_1G70640 and ATTanz_1_2G14190 and ATTanz_1_2G29960 and ATTanz_1_3G30260 and ATTanz_1_3G46540 and ATTanz_1_4G28350 and AtCg00070 and AtCg00080 and AtCg00220 and AtCg00270 and AtCg00300 and AtCg00550 and AtCg00560 and AtCg00570 and AtCg00580 and AtCg00690 and AtCg00700 | -
photosystem II | 2 H2O, water [chloroplast] + 4 H+, proton [chloroplast] + 4 Photon [chloroplast] + 2 Plastoquinone-9 [chloroplast] + 0.00847227 prot_G00024 [chloroplast] + 0.00585607 prot_G00137 [chloroplast] + 0.00852701 prot_G00232 [chloroplast] + 0.0043989 prot_G00284 [chloroplast] + 0.00411388 prot_G00503 [chloroplast] + 0.00354605 prot_G00579 [chloroplast] + 0.0105973 prot_G00800 [chloroplast] + 0.00334461 prot_G00816 [chloroplast] + 0.00721216 prot_G01079 [chloroplast] + 0.0106965 prot_G01588 [chloroplast] + 0.0266649 prot_G01696 [chloroplast] + 0.0170967 prot_G01717 [chloroplast] + 0.0033811 prot_G01722 [chloroplast] + 0.0144323 prot_P56761 [chloroplast] + 0.00342562 prot_P56779 [chloroplast] + 0.00150243 prot_P56781 [chloroplast] + 0.0025454 prot_P56782 [chloroplast] + 0.00239724 prot_P56790 [chloroplast] + 0.00163125 prot_P60129 [chloroplast] + 0.00139477 prot_P61839 [chloroplast] + 0.00161446 prot_P62095 [chloroplast] + 0.00152104 prot_P62100 [chloroplast] + 0.00138054 prot_P62109 [chloroplast] + 0.00172321 prot_P62113 [chloroplast] => O2, oxygen [chloroplast] + 4 H+, proton [thylakoidLumen] + 2 Plastoquinol-9 [chloroplast] | several | 1.10.3.9 | ATTanz_1_CG10360 and ATTanz_1_CG10590 and ATTanz_1_CG11150 and ATTanz_1_CG11460 and ATTanz_1_1G15490 and ATTanz_1_1G42390 and ATTanz_1_1G59910 and ATTanz_1_1G70640 and ATTanz_1_2G14190 and ATTanz_1_2G29960 and ATTanz_1_3G30260 and ATTanz_1_3G46540 and ATTanz_1_4G28350 and AtCg00070 and AtCg00080 and AtCg00220 and AtCg00270 and AtCg00300 and AtCg00550 and AtCg00560 and AtCg00570 and AtCg00580 and AtCg00690 and AtCg00700 | -
photosystem II | 2 H2O, water [chloroplast] + 4 H+, proton [chloroplast] + 4 Photon [chloroplast] + 2 Plastoquinone-9 [chloroplast] + 0.00847227 prot_G00024 [chloroplast] + 0.00585607 prot_G00137 [chloroplast] + 0.00852701 prot_G00232 [chloroplast] + 0.0043989 prot_G00284 [chloroplast] + 0.00411388 prot_G00503 [chloroplast] + 0.00354605 prot_G00579 [chloroplast] + 0.0105973 prot_G00800 [chloroplast] + 0.00334461 prot_G00816 [chloroplast] + 0.00721216 prot_G01079 [chloroplast] + 0.0118793 prot_G01589 [chloroplast] + 0.0033811 prot_G01684 [chloroplast] + 0.0266649 prot_G01698 [chloroplast] + 0.0170967 prot_G01717 [chloroplast] + 0.0144323 prot_P56761 [chloroplast] + 0.00342562 prot_P56779 [chloroplast] + 0.00150243 prot_P56781 [chloroplast] + 0.0025454 prot_P56782 [chloroplast] + 0.00239724 prot_P56790 [chloroplast] + 0.00163125 prot_P60129 [chloroplast] + 0.00139477 prot_P61839 [chloroplast] + 0.00161446 prot_P62095 [chloroplast] + 0.00152104 prot_P62100 [chloroplast] + 0.00138054 prot_P62109 [chloroplast] + 0.00172321 prot_P62113 [chloroplast] => O2, oxygen [chloroplast] + 4 H+, proton [thylakoidLumen] + 2 Plastoquinol-9 [chloroplast] | several | 1.10.3.9 | ATTanz_1_CG10300 and ATTanz_1_CG10540 and ATTanz_1_CG11150 and ATTanz_1_CG11570 and ATTanz_1_1G15490 and ATTanz_1_1G42390 and ATTanz_1_1G59910 and ATTanz_1_1G70640 and ATTanz_1_2G14190 and ATTanz_1_2G29960 and ATTanz_1_3G30260 and ATTanz_1_3G46540 and ATTanz_1_4G28350 and AtCg00070 and AtCg00080 and AtCg00220 and AtCg00270 and AtCg00300 and AtCg00550 and AtCg00560 and AtCg00570 and AtCg00580 and AtCg00690 and AtCg00700 | -
photosystem II | 2 H2O, water [chloroplast] + 4 H+, proton [chloroplast] + 4 Photon [chloroplast] + 2 Plastoquinone-9 [chloroplast] + 0.00847227 prot_G00024 [chloroplast] + 0.00585607 prot_G00137 [chloroplast] + 0.00852701 prot_G00232 [chloroplast] + 0.0043989 prot_G00284 [chloroplast] + 0.00411388 prot_G00503 [chloroplast] + 0.00354605 prot_G00579 [chloroplast] + 0.0105973 prot_G00800 [chloroplast] + 0.00334461 prot_G00816 [chloroplast] + 0.00721216 prot_G01079 [chloroplast] + 0.0118793 prot_G01575 [chloroplast] + 0.0266649 prot_G01698 [chloroplast] + 0.0033811 prot_G01722 [chloroplast] + 0.0170967 prot_G01731 [chloroplast] + 0.0144323 prot_P56761 [chloroplast] + 0.00342562 prot_P56779 [chloroplast] + 0.00150243 prot_P56781 [chloroplast] + 0.0025454 prot_P56782 [chloroplast] + 0.00239724 prot_P56790 [chloroplast] + 0.00163125 prot_P60129 [chloroplast] + 0.00139477 prot_P61839 [chloroplast] + 0.00161446 prot_P62095 [chloroplast] + 0.00152104 prot_P62100 [chloroplast] + 0.00138054 prot_P62109 [chloroplast] + 0.00172321 prot_P62113 [chloroplast] => O2, oxygen [chloroplast] + 4 H+, proton [thylakoidLumen] + 2 Plastoquinol-9 [chloroplast] | several | 1.10.3.9 | ATTanz_1_CG10110 and ATTanz_1_CG10540 and ATTanz_1_CG11450 and ATTanz_1_CG11460 and ATTanz_1_1G15490 and ATTanz_1_1G42390 and ATTanz_1_1G59910 and ATTanz_1_1G70640 and ATTanz_1_2G14190 and ATTanz_1_2G29960 and ATTanz_1_3G30260 and ATTanz_1_3G46540 and ATTanz_1_4G28350 and AtCg00070 and AtCg00080 and AtCg00220 and AtCg00270 and AtCg00300 and AtCg00550 and AtCg00560 and AtCg00570 and AtCg00580 and AtCg00690 and AtCg00700 | -
photosystem II | 2 H2O, water [chloroplast] + 4 H+, proton [chloroplast] + 4 Photon [chloroplast] + 2 Plastoquinone-9 [chloroplast] + 0.00847227 prot_G00024 [chloroplast] + 0.00585607 prot_G00137 [chloroplast] + 0.00852701 prot_G00232 [chloroplast] + 0.0043989 prot_G00284 [chloroplast] + 0.00411388 prot_G00503 [chloroplast] + 0.00354605 prot_G00579 [chloroplast] + 0.0105973 prot_G00800 [chloroplast] + 0.00334461 prot_G00816 [chloroplast] + 0.00721216 prot_G01079 [chloroplast] + 0.0118793 prot_G01575 [chloroplast] + 0.0033811 prot_G01684 [chloroplast] + 0.0170967 prot_G01731 [chloroplast] + 0.014829 prot_G01779 [chloroplast] + 0.0144323 prot_P56761 [chloroplast] + 0.00342562 prot_P56779 [chloroplast] + 0.00150243 prot_P56781 [chloroplast] + 0.0025454 prot_P56782 [chloroplast] + 0.00239724 prot_P56790 [chloroplast] + 0.00163125 prot_P60129 [chloroplast] + 0.00139477 prot_P61839 [chloroplast] + 0.00161446 prot_P62095 [chloroplast] + 0.00152104 prot_P62100 [chloroplast] + 0.00138054 prot_P62109 [chloroplast] + 0.00172321 prot_P62113 [chloroplast] => O2, oxygen [chloroplast] + 4 H+, proton [thylakoidLumen] + 2 Plastoquinol-9 [chloroplast] | several | 1.10.3.9 | ATTanz_1_CG10110 and ATTanz_1_CG10430 and ATTanz_1_CG11450 and ATTanz_1_CG11570 and ATTanz_1_1G15490 and ATTanz_1_1G42390 and ATTanz_1_1G59910 and ATTanz_1_1G70640 and ATTanz_1_2G14190 and ATTanz_1_2G29960 and ATTanz_1_3G30260 and ATTanz_1_3G46540 and ATTanz_1_4G28350 and AtCg00070 and AtCg00080 and AtCg00220 and AtCg00270 and AtCg00300 and AtCg00550 and AtCg00560 and AtCg00570 and AtCg00580 and AtCg00690 and AtCg00700 | -
photosystem II | 2 H2O, water [chloroplast] + 4 H+, proton [chloroplast] + 4 Photon [chloroplast] + 2 Plastoquinone-9 [chloroplast] + 0.00847227 prot_G00024 [chloroplast] + 0.00585607 prot_G00137 [chloroplast] + 0.00852701 prot_G00232 [chloroplast] + 0.0043989 prot_G00284 [chloroplast] + 0.00411388 prot_G00503 [chloroplast] + 0.00354605 prot_G00579 [chloroplast] + 0.0105973 prot_G00800 [chloroplast] + 0.00334461 prot_G00816 [chloroplast] + 0.00721216 prot_G01079 [chloroplast] + 0.0266649 prot_G01619 [chloroplast] + 0.0033811 prot_G01684 [chloroplast] + 0.0118793 prot_G01726 [chloroplast] + 0.0170967 prot_G01731 [chloroplast] + 0.0144323 prot_P56761 [chloroplast] + 0.00342562 prot_P56779 [chloroplast] + 0.00150243 prot_P56781 [chloroplast] + 0.0025454 prot_P56782 [chloroplast] + 0.00239724 prot_P56790 [chloroplast] + 0.00163125 prot_P60129 [chloroplast] + 0.00139477 prot_P61839 [chloroplast] + 0.00161446 prot_P62095 [chloroplast] + 0.00152104 prot_P62100 [chloroplast] + 0.00138054 prot_P62109 [chloroplast] + 0.00172321 prot_P62113 [chloroplast] => O2, oxygen [chloroplast] + 4 H+, proton [thylakoidLumen] + 2 Plastoquinol-9 [chloroplast] | several | 1.10.3.9 | ATTanz_1_CG10040 and ATTanz_1_CG10500 and ATTanz_1_CG11450 and ATTanz_1_CG11570 and ATTanz_1_1G15490 and ATTanz_1_1G42390 and ATTanz_1_1G59910 and ATTanz_1_1G70640 and ATTanz_1_2G14190 and ATTanz_1_2G29960 and ATTanz_1_3G30260 and ATTanz_1_3G46540 and ATTanz_1_4G28350 and AtCg00070 and AtCg00080 and AtCg00220 and AtCg00270 and AtCg00300 and AtCg00550 and AtCg00560 and AtCg00570 and AtCg00580 and AtCg00690 and AtCg00700 | -
photosystem II | 2 H2O, water [chloroplast] + 4 H+, proton [chloroplast] + 4 Photon [chloroplast] + 2 Plastoquinone-9 [chloroplast] + 0.00847227 prot_G00024 [chloroplast] + 0.00585607 prot_G00137 [chloroplast] + 0.00852701 prot_G00232 [chloroplast] + 0.0043989 prot_G00284 [chloroplast] + 0.00411388 prot_G00503 [chloroplast] + 0.00354605 prot_G00579 [chloroplast] + 0.0105973 prot_G00800 [chloroplast] + 0.00334461 prot_G00816 [chloroplast] + 0.00721216 prot_G01079 [chloroplast] + 0.0106965 prot_G01588 [chloroplast] + 0.0170967 prot_G01601 [chloroplast] + 0.0033811 prot_G01684 [chloroplast] + 0.0266649 prot_G01696 [chloroplast] + 0.0144323 prot_P56761 [chloroplast] + 0.00342562 prot_P56779 [chloroplast] + 0.00150243 prot_P56781 [chloroplast] + 0.0025454 prot_P56782 [chloroplast] + 0.00239724 prot_P56790 [chloroplast] + 0.00163125 prot_P60129 [chloroplast] + 0.00139477 prot_P61839 [chloroplast] + 0.00161446 prot_P62095 [chloroplast] + 0.00152104 prot_P62100 [chloroplast] + 0.00138054 prot_P62109 [chloroplast] + 0.00172321 prot_P62113 [chloroplast] => O2, oxygen [chloroplast] + 4 H+, proton [thylakoidLumen] + 2 Plastoquinol-9 [chloroplast] | several | 1.10.3.9 | ATTanz_1_CG10360 and ATTanz_1_CG10590 and ATTanz_1_CG11030 and ATTanz_1_CG11570 and ATTanz_1_1G15490 and ATTanz_1_1G42390 and ATTanz_1_1G59910 and ATTanz_1_1G70640 and ATTanz_1_2G14190 and ATTanz_1_2G29960 and ATTanz_1_3G30260 and ATTanz_1_3G46540 and ATTanz_1_4G28350 and AtCg00070 and AtCg00080 and AtCg00220 and AtCg00270 and AtCg00300 and AtCg00550 and AtCg00560 and AtCg00570 and AtCg00580 and AtCg00690 and AtCg00700 | -
photosystem II | 2 H2O, water [chloroplast] + 4 H+, proton [chloroplast] + 4 Photon [chloroplast] + 2 Plastoquinone-9 [chloroplast] + 0.00847227 prot_G00024 [chloroplast] + 0.00585607 prot_G00137 [chloroplast] + 0.00852701 prot_G00232 [chloroplast] + 0.0043989 prot_G00284 [chloroplast] + 0.00411388 prot_G00503 [chloroplast] + 0.00354605 prot_G00579 [chloroplast] + 0.0105973 prot_G00800 [chloroplast] + 0.00334461 prot_G00816 [chloroplast] + 0.00721216 prot_G01079 [chloroplast] + 0.0118793 prot_G01589 [chloroplast] + 0.0266649 prot_G01698 [chloroplast] + 0.0033811 prot_G01765 [chloroplast] + 0.0167511 prot_G01767 [chloroplast] + 0.0144323 prot_P56761 [chloroplast] + 0.00342562 prot_P56779 [chloroplast] + 0.00150243 prot_P56781 [chloroplast] + 0.0025454 prot_P56782 [chloroplast] + 0.00239724 prot_P56790 [chloroplast] + 0.00163125 prot_P60129 [chloroplast] + 0.00139477 prot_P61839 [chloroplast] + 0.00161446 prot_P62095 [chloroplast] + 0.00152104 prot_P62100 [chloroplast] + 0.00138054 prot_P62109 [chloroplast] + 0.00172321 prot_P62113 [chloroplast] => O2, oxygen [chloroplast] + 4 H+, proton [thylakoidLumen] + 2 Plastoquinol-9 [chloroplast] | several | 1.10.3.9 | ATTanz_1_CG10300 and ATTanz_1_CG10540 and ATTanz_1_CG11350 and ATTanz_1_CG11360 and ATTanz_1_1G15490 and ATTanz_1_1G42390 and ATTanz_1_1G59910 and ATTanz_1_1G70640 and ATTanz_1_2G14190 and ATTanz_1_2G29960 and ATTanz_1_3G30260 and ATTanz_1_3G46540 and ATTanz_1_4G28350 and AtCg00070 and AtCg00080 and AtCg00220 and AtCg00270 and AtCg00300 and AtCg00550 and AtCg00560 and AtCg00570 and AtCg00580 and AtCg00690 and AtCg00700 | -
photosystem II | 2 H2O, water [chloroplast] + 4 H+, proton [chloroplast] + 4 Photon [chloroplast] + 2 Plastoquinone-9 [chloroplast] + 0.00847227 prot_G00024 [chloroplast] + 0.00585607 prot_G00137 [chloroplast] + 0.00852701 prot_G00232 [chloroplast] + 0.0043989 prot_G00284 [chloroplast] + 0.00411388 prot_G00503 [chloroplast] + 0.00354605 prot_G00579 [chloroplast] + 0.00334461 prot_G00816 [chloroplast] + 0.00721216 prot_G01079 [chloroplast] + 0.0106338 prot_G01365 [chloroplast] + 0.0106965 prot_G01588 [chloroplast] + 0.0033811 prot_G01722 [chloroplast] + 0.0167511 prot_G01767 [chloroplast] + 0.014829 prot_G01779 [chloroplast] + 0.0144323 prot_P56761 [chloroplast] + 0.00342562 prot_P56779 [chloroplast] + 0.00150243 prot_P56781 [chloroplast] + 0.0025454 prot_P56782 [chloroplast] + 0.00239724 prot_P56790 [chloroplast] + 0.00163125 prot_P60129 [chloroplast] + 0.00139477 prot_P61839 [chloroplast] + 0.00161446 prot_P62095 [chloroplast] + 0.00152104 prot_P62100 [chloroplast] + 0.00138054 prot_P62109 [chloroplast] + 0.00172321 prot_P62113 [chloroplast] => O2, oxygen [chloroplast] + 4 H+, proton [thylakoidLumen] + 2 Plastoquinol-9 [chloroplast] | several | 1.10.3.9 | ATTanz_1_CG10360 and ATTanz_1_CG10430 and ATTanz_1_CG11350 and ATTanz_1_CG11460 and ATTanz_1_1G15490 and ATTanz_1_1G42390 and ATTanz_1_1G59910 and ATTanz_1_1G70640 and ATTanz_1_2G14190 and ATTanz_1_2G29960 and ATTanz_1_3G30260 and ATTanz_1_4G28350 and ATTanz_1_5G66040 and AtCg00070 and AtCg00080 and AtCg00220 and AtCg00270 and AtCg00300 and AtCg00550 and AtCg00560 and AtCg00570 and AtCg00580 and AtCg00690 and AtCg00700 | -
photosystem II | 2 H2O, water [chloroplast] + 4 H+, proton [chloroplast] + 4 Photon [chloroplast] + 2 Plastoquinone-9 [chloroplast] + 0.00847227 prot_G00024 [chloroplast] + 0.00585607 prot_G00137 [chloroplast] + 0.00852701 prot_G00232 [chloroplast] + 0.0043989 prot_G00284 [chloroplast] + 0.00411388 prot_G00503 [chloroplast] + 0.00354605 prot_G00579 [chloroplast] + 0.0105973 prot_G00800 [chloroplast] + 0.00334461 prot_G00816 [chloroplast] + 0.00721216 prot_G01079 [chloroplast] + 0.0118793 prot_G01589 [chloroplast] + 0.0033811 prot_G01664 [chloroplast] + 0.0266649 prot_G01698 [chloroplast] + 0.0170967 prot_G01731 [chloroplast] + 0.0144323 prot_P56761 [chloroplast] + 0.00342562 prot_P56779 [chloroplast] + 0.00150243 prot_P56781 [chloroplast] + 0.0025454 prot_P56782 [chloroplast] + 0.00239724 prot_P56790 [chloroplast] + 0.00163125 prot_P60129 [chloroplast] + 0.00139477 prot_P61839 [chloroplast] + 0.00161446 prot_P62095 [chloroplast] + 0.00152104 prot_P62100 [chloroplast] + 0.00138054 prot_P62109 [chloroplast] + 0.00172321 prot_P62113 [chloroplast] => O2, oxygen [chloroplast] + 4 H+, proton [thylakoidLumen] + 2 Plastoquinol-9 [chloroplast] | several | 1.10.3.9 | ATTanz_1_CG10300 and ATTanz_1_CG10540 and ATTanz_1_CG11260 and ATTanz_1_CG11450 and ATTanz_1_1G15490 and ATTanz_1_1G42390 and ATTanz_1_1G59910 and ATTanz_1_1G70640 and ATTanz_1_2G14190 and ATTanz_1_2G29960 and ATTanz_1_3G30260 and ATTanz_1_3G46540 and ATTanz_1_4G28350 and AtCg00070 and AtCg00080 and AtCg00220 and AtCg00270 and AtCg00300 and AtCg00550 and AtCg00560 and AtCg00570 and AtCg00580 and AtCg00690 and AtCg00700 | -
photosystem II | 2 H2O, water [chloroplast] + 4 H+, proton [chloroplast] + 4 Photon [chloroplast] + 2 Plastoquinone-9 [chloroplast] + 0.00847227 prot_G00024 [chloroplast] + 0.00585607 prot_G00137 [chloroplast] + 0.00852701 prot_G00232 [chloroplast] + 0.0043989 prot_G00284 [chloroplast] + 0.00411388 prot_G00503 [chloroplast] + 0.00354605 prot_G00579 [chloroplast] + 0.0105973 prot_G00800 [chloroplast] + 0.00334461 prot_G00816 [chloroplast] + 0.00721216 prot_G01079 [chloroplast] + 0.0118793 prot_G01589 [chloroplast] + 0.0170967 prot_G01673 [chloroplast] + 0.0266649 prot_G01698 [chloroplast] + 0.0033811 prot_G01722 [chloroplast] + 0.0144323 prot_P56761 [chloroplast] + 0.00342562 prot_P56779 [chloroplast] + 0.00150243 prot_P56781 [chloroplast] + 0.0025454 prot_P56782 [chloroplast] + 0.00239724 prot_P56790 [chloroplast] + 0.00163125 prot_P60129 [chloroplast] + 0.00139477 prot_P61839 [chloroplast] + 0.00161446 prot_P62095 [chloroplast] + 0.00152104 prot_P62100 [chloroplast] + 0.00138054 prot_P62109 [chloroplast] + 0.00172321 prot_P62113 [chloroplast] => O2, oxygen [chloroplast] + 4 H+, proton [thylakoidLumen] + 2 Plastoquinol-9 [chloroplast] | several | 1.10.3.9 | ATTanz_1_CG10300 and ATTanz_1_CG10540 and ATTanz_1_CG11250 and ATTanz_1_CG11460 and ATTanz_1_1G15490 and ATTanz_1_1G42390 and ATTanz_1_1G59910 and ATTanz_1_1G70640 and ATTanz_1_2G14190 and ATTanz_1_2G29960 and ATTanz_1_3G30260 and ATTanz_1_3G46540 and ATTanz_1_4G28350 and AtCg00070 and AtCg00080 and AtCg00220 and AtCg00270 and AtCg00300 and AtCg00550 and AtCg00560 and AtCg00570 and AtCg00580 and AtCg00690 and AtCg00700 | -
photosystem II | 2 H2O, water [chloroplast] + 4 H+, proton [chloroplast] + 4 Photon [chloroplast] + 2 Plastoquinone-9 [chloroplast] + 0.00847227 prot_G00024 [chloroplast] + 0.00585607 prot_G00137 [chloroplast] + 0.00852701 prot_G00232 [chloroplast] + 0.0043989 prot_G00284 [chloroplast] + 0.00411388 prot_G00503 [chloroplast] + 0.00354605 prot_G00579 [chloroplast] + 0.0105973 prot_G00800 [chloroplast] + 0.00334461 prot_G00816 [chloroplast] + 0.00721216 prot_G01079 [chloroplast] + 0.0118793 prot_G01589 [chloroplast] + 0.0170967 prot_G01673 [chloroplast] + 0.0033811 prot_G01684 [chloroplast] + 0.014829 prot_G01779 [chloroplast] + 0.0144323 prot_P56761 [chloroplast] + 0.00342562 prot_P56779 [chloroplast] + 0.00150243 prot_P56781 [chloroplast] + 0.0025454 prot_P56782 [chloroplast] + 0.00239724 prot_P56790 [chloroplast] + 0.00163125 prot_P60129 [chloroplast] + 0.00139477 prot_P61839 [chloroplast] + 0.00161446 prot_P62095 [chloroplast] + 0.00152104 prot_P62100 [chloroplast] + 0.00138054 prot_P62109 [chloroplast] + 0.00172321 prot_P62113 [chloroplast] => O2, oxygen [chloroplast] + 4 H+, proton [thylakoidLumen] + 2 Plastoquinol-9 [chloroplast] | several | 1.10.3.9 | ATTanz_1_CG10300 and ATTanz_1_CG10430 and ATTanz_1_CG11250 and ATTanz_1_CG11570 and ATTanz_1_1G15490 and ATTanz_1_1G42390 and ATTanz_1_1G59910 and ATTanz_1_1G70640 and ATTanz_1_2G14190 and ATTanz_1_2G29960 and ATTanz_1_3G30260 and ATTanz_1_3G46540 and ATTanz_1_4G28350 and AtCg00070 and AtCg00080 and AtCg00220 and AtCg00270 and AtCg00300 and AtCg00550 and AtCg00560 and AtCg00570 and AtCg00580 and AtCg00690 and AtCg00700 | -
photosystem II | 2 H2O, water [chloroplast] + 4 H+, proton [chloroplast] + 4 Photon [chloroplast] + 2 Plastoquinone-9 [chloroplast] + 0.00847227 prot_G00024 [chloroplast] + 0.00585607 prot_G00137 [chloroplast] + 0.00852701 prot_G00232 [chloroplast] + 0.0043989 prot_G00284 [chloroplast] + 0.00411388 prot_G00503 [chloroplast] + 0.00354605 prot_G00579 [chloroplast] + 0.0105973 prot_G00800 [chloroplast] + 0.00334461 prot_G00816 [chloroplast] + 0.00721216 prot_G01079 [chloroplast] + 0.0170967 prot_G01673 [chloroplast] + 0.0033811 prot_G01684 [chloroplast] + 0.0266649 prot_G01698 [chloroplast] + 0.0118793 prot_G01706 [chloroplast] + 0.0144323 prot_P56761 [chloroplast] + 0.00342562 prot_P56779 [chloroplast] + 0.00150243 prot_P56781 [chloroplast] + 0.0025454 prot_P56782 [chloroplast] + 0.00239724 prot_P56790 [chloroplast] + 0.00163125 prot_P60129 [chloroplast] + 0.00139477 prot_P61839 [chloroplast] + 0.00161446 prot_P62095 [chloroplast] + 0.00152104 prot_P62100 [chloroplast] + 0.00138054 prot_P62109 [chloroplast] + 0.00172321 prot_P62113 [chloroplast] => O2, oxygen [chloroplast] + 4 H+, proton [thylakoidLumen] + 2 Plastoquinol-9 [chloroplast] | several | 1.10.3.9 | ATTanz_1_CG10190 and ATTanz_1_CG10540 and ATTanz_1_CG11250 and ATTanz_1_CG11570 and ATTanz_1_1G15490 and ATTanz_1_1G42390 and ATTanz_1_1G59910 and ATTanz_1_1G70640 and ATTanz_1_2G14190 and ATTanz_1_2G29960 and ATTanz_1_3G30260 and ATTanz_1_3G46540 and ATTanz_1_4G28350 and AtCg00070 and AtCg00080 and AtCg00220 and AtCg00270 and AtCg00300 and AtCg00550 and AtCg00560 and AtCg00570 and AtCg00580 and AtCg00690 and AtCg00700 | -
photosystem II | 2 H2O, water [chloroplast] + 4 H+, proton [chloroplast] + 4 Photon [chloroplast] + 2 Plastoquinone-9 [chloroplast] + 0.00847227 prot_G00024 [chloroplast] + 0.00585607 prot_G00137 [chloroplast] + 0.00852701 prot_G00232 [chloroplast] + 0.0043989 prot_G00284 [chloroplast] + 0.00411388 prot_G00503 [chloroplast] + 0.00354605 prot_G00579 [chloroplast] + 0.0105973 prot_G00800 [chloroplast] + 0.00334461 prot_G00816 [chloroplast] + 0.00721216 prot_G01079 [chloroplast] + 0.0033811 prot_G01684 [chloroplast] + 0.0266649 prot_G01696 [chloroplast] + 0.0118793 prot_G01726 [chloroplast] + 0.0167511 prot_G01767 [chloroplast] + 0.0144323 prot_P56761 [chloroplast] + 0.00342562 prot_P56779 [chloroplast] + 0.00150243 prot_P56781 [chloroplast] + 0.0025454 prot_P56782 [chloroplast] + 0.00239724 prot_P56790 [chloroplast] + 0.00163125 prot_P60129 [chloroplast] + 0.00139477 prot_P61839 [chloroplast] + 0.00161446 prot_P62095 [chloroplast] + 0.00152104 prot_P62100 [chloroplast] + 0.00138054 prot_P62109 [chloroplast] + 0.00172321 prot_P62113 [chloroplast] => O2, oxygen [chloroplast] + 4 H+, proton [thylakoidLumen] + 2 Plastoquinol-9 [chloroplast] | several | 1.10.3.9 | ATTanz_1_CG10040 and ATTanz_1_CG10590 and ATTanz_1_CG11350 and ATTanz_1_CG11570 and ATTanz_1_1G15490 and ATTanz_1_1G42390 and ATTanz_1_1G59910 and ATTanz_1_1G70640 and ATTanz_1_2G14190 and ATTanz_1_2G29960 and ATTanz_1_3G30260 and ATTanz_1_3G46540 and ATTanz_1_4G28350 and AtCg00070 and AtCg00080 and AtCg00220 and AtCg00270 and AtCg00300 and AtCg00550 and AtCg00560 and AtCg00570 and AtCg00580 and AtCg00690 and AtCg00700 | -

Subsystem: Lightreactions